One subsystem of GCA_001314995.1 (dienerlab/2026_strain_course), a genome-scale metabolic model of an organism or community that the file does not name: 7 reactions and 4 genes.

1. D-glucose-6-phosphate aldose-ketose-isomerase, EC 5.3.1.9
   D-glucose-6-phosphate <-> D-fructose-6-phosphate  (cytosol)
   Genes: CP012938_1_2152 or CP012938_1_3254 or CP012938_1_4280

2. D-mannose-6-phosphate aldose-ketose-isomerase, EC 5.3.1.8
   D-mannose-6-phosphate <-> D-fructose-6-phosphate  (cytosol)

3. beta-D-Glucose 6-phosphate ketol-isomerase, EC 5.3.1.9
   beta-D-Glucose 6-phosphate <-> D-fructose-6-phosphate  (cytosol)
   Genes: CP012938_1_2152 or CP012938_1_3254 or CP012938_1_4280

4. ATP:D-mannose 6-phosphotransferase, EC 2.7.1.1, 2.7.1.2
   ATP + D-Mannose -> H+ + ADP + D-mannose-6-phosphate  (cytosol)
   Genes: CP012938_1_2598

5. D-mannose-6-phosphate aldose-ketose-isomerase, EC 5.3.1.8
   D-mannose-6-phosphate <-> 6-O-phosphonato-beta-D-fructofuranose  (cytosol)

6. alpha-D-Glucose 6-phosphate ketol-isomerase, EC 5.3.1.9
   6-O-phosphonato-alpha-D-glucopyranose <-> 6-O-phosphonato-beta-D-fructofuranose  (cytosol)
   Genes: CP012938_1_2152 or CP012938_1_3254 or CP012938_1_4280

7. alpha-D-Glucose 6-phosphate ketol-isomerase, EC 5.3.1.9
   D-glucose-6-phosphate <-> beta-D-Glucose 6-phosphate  (cytosol)
   Genes: CP012938_1_2152 or CP012938_1_3254 or CP012938_1_4280

Genes: CP012938_1_2152, CP012938_1_3254, CP012938_1_4280, CP012938_1_2598

Subsystem: 1,5-anhydrofructose degradation